One subsystem of Mergem of Model Exported from COBRA Toolbox translated to bigg (mergem v1.1.0) (felipeg210303/GEMcompare), a genome-scale metabolic model of an organism or community that the file does not name: 4 reactions.
The model file names no subsystems; reactions are grouped by the subsystem or pathway that their identifiers have in BiGG, VMH, KEGG or MetaCyc, so a group may be only a fragment of its pathway.

reaction | equation | compartment | EC | gene rule | PMID
nitrite:quinoneoxidoreductase | Hydroquinone + Nitrate → H2O + Nitrite + Quinone | cytoplasm | - | - | -
Nitrite reductase (NADH) | 4 H+ + 3 NADH + Nitrite → H2O + 3 NAD+ + Ammonium hydroxide | cytoplasm | - | - | -
FORAMD | Formamide + H2O → Formate + Ammonium | cytoplasm | 3.5.1.49 | - | -
Glutamate synthase (NADPH) | 2-Oxoglutarate + L-Glutamine + H+ + NADPH → 2 L-Glutamate + NADP+ | cytoplasm | 1.4.1.13 | - | -

Subsystem: Nitrogen metabolism